Alanine and aspartate metabolism in Escherichia coli EC4437
Subsystem of AGORA2 Escherichia coli EC4437, a genome-scale metabolic model of Escherichia coli EC4437, version 2.01. It holds 14 reactions and 19 genes.

1. Alanine Racemase (ALAR), EC 5.1.1.1
   L-alanine ⇌ D-alanine  (cytosol)
   Genes: 1005533.3.1776.peg or 1005533.3.5105.peg

2. D-alanine--D-alanine ligase (EC 6.3.2.4) (ALAALA)
   2 D-alanine + ATP → ADP + D-Alanyl-D-alanine + proton + hydrogenphosphate  (cytosol)

3. D-Amino acid dehydrogenase (DAAD), EC 1.4.99.1
   D-alanine + Flavin adenine dinucleotide oxidized + Water → Flavin adenine dinucleotide reduced + Ammonium + Pyruvate  (cytosol)
   Genes: ECEC4437_RS16915 or WP_001266908.1

4. N-Acetyl-L-Aspartate Amidohydrolase (NACASPAH), EC 3.5.1.15
   N-acetyl-L-aspartate(2-) + Water → Acetate + L-aspartate  (cytosol)
   Genes: ECEC4437_RS13655

5. Argininosuccinate Synthase (ARGSS), EC 6.3.4.5
   L-aspartate + ATP + L-citrulline → AMP + N(omega)-(L-Arginino)succinate + proton + Diphosphate  (cytosol)
   Genes: 1005533.3.4118_23.peg

6. Argininosuccinate Lyase (ARGSL), EC 4.3.2.1
   N(omega)-(L-Arginino)succinate ⇌ L-arginine + Fumarate  (cytosol)
   Genes: 1005533.3.1706_25.peg or 1005533.3.5001_26.peg

7. Asparagine Synthase (Glutamine-Hydrolysing) (ASNS1), EC 6.3.5.4
   L-aspartate + ATP + L-glutamine + Water → AMP + L-asparagine + L-glutamate + proton + Diphosphate  (cytosol)
   Genes: 1005533.3.927_11.peg

8. L Aspartate ammonia ligase ADP forming (ASPNH4L)
   L-aspartate + ATP + Ammonium ⇌ ADP + L-asparagine + proton + hydrogenphosphate  (cytosol)
   Genes: ECEC4437_RS06825

9. L-Asparagine:hydroxylamine gamma-aspartyltransferase (HAGAT)
   L-asparagine + proton + Hydroxylamine ⇌ L-Aspartylhydroxamate + Ammonium  (cytosol)
   Genes: WP_000785835.1

10. L-Asparagine Amidohydrolase / Cyanoamino Acid Metabolism / Nitrogen Metabolism Ec:3.5.1.1 Ec:3.5.1.38 (r0127)
   L-asparagine + Water → L-aspartate + Ammonium  (cytosol)
   Genes: 1005533.3.2437_16.peg or 1005533.3.3885_15.peg

11. asparagine synthetase (ASNS2), EC 6.3.1.1
   L-aspartate + ATP + Ammonium → AMP + L-asparagine + proton + Diphosphate  (cytosol)
   Genes: 1005533.3.4786.peg

12. L-aspartase (ASPT), EC 4.3.1.1
   L-aspartate → Fumarate + Ammonium  (cytosol)
   Genes: WP_000069437.1 or ECEC4437_RS00805

13. Aspartate Transaminase (ASPTA), EC 2.6.1.1
   2-Oxoglutarate + L-aspartate ⇌ L-glutamate + Oxaloacetate  (cytosol)
   Genes: 1005533.3.1241.peg

14. threo-3-hydroxy-L-aspartate ammonia-lyase (THAAL)
   threo-3-Hydroxy-L-aspartate ⇌ Ammonium + Oxaloacetate  (cytosol)
   Genes: WP_000695037.1 or ECEC4437_RS20690

Genes: 1005533.3.1776.peg, 1005533.3.5105.peg, 1005533.3.1706_25.peg, 1005533.3.5001_26.peg, 1005533.3.4118_23.peg, 1005533.3.927_11.peg, 1005533.3.4786.peg, ECEC4437_RS06825, WP_000069437.1, ECEC4437_RS00805, 1005533.3.1241.peg, ECEC4437_RS16915, WP_001266908.1, WP_000785835.1, ECEC4437_RS13655, WP_000695037.1, ECEC4437_RS20690, 1005533.3.2437_16.peg, 1005533.3.3885_15.peg